Organism: Saccharomyces cerevisiae S288C
Source: YMDB

## Proteins
Probable 1-acyl-sn-glycerol-3-phosphate acyltransferase (SLC1, YDL052C, P33333); Glycerol-3-phosphate O-acyltransferase 1 (GPT1, YBL011W, P32784); Glycerol-3-phosphate O-acyltransferase 2 (GPT2, YKR067W, P36148); Lysophospholipid acyltransferase (ALE1, YOR175C, Q08548); CDP-diacylglycerol--glycerol-3-phosphate 3-phosphatidyltransferase (PGS1, YCL004W, P25578); Phosphatidate cytidylyltransferase (CDS1, YBR029C, P38221); Cardiolipin synthase (CRD1, YDL142C, Q07560); Lipase 5 (TGL5, YOR081C, Q12043); Lipase 4 (TGL4, YKR089C, P36165); Phosphatidylglycerophosphatase GEP4, mitochondrial (GEP4, YHR100C, P38812); Taz1p (N1NWI7); Cld1p (N1P9W4); Mitochondrial distribution and morphology protein 35 (MDM35, YKL053C-A, O60200); Mitochondrial distribution and morphology protein 10 (MDM10, YAL010C, P18409); Maintenance of mitochondrial morphology protein 1 (MMM1, YLL006W, P41800); Mitochondrial distribution and morphology protein 34 (MDM34, YGL219C, P53083); Phosphatidate cytidylyltransferase, mitochondrial (TAM41, YGR046W, P53230); Protein UPS1, mitochondrial (UPS1, YLR193C, Q05776); Lysophosphatidic acid:oleoyl-CoA acyltransferase 1 (LOA1, YPR139C, Q06508); Mitochondrial distribution and morphology protein 12 (MDM12, YOL009C, Q92328)

## Metabolites
Coenzyme A; Glycerol 3-phosphate; Pyrophosphate; LPA(16:0/0:0); Cytidine triphosphate; Palmityl-CoA; Dihydroxyacetone phosphate; Cytidine monophosphate; NADPH; NADP; hexadec-2-enoyl-CoA; palmitoyl-CoA; hydron; water; phosphate; PA(16:0/16:1(9Z)); CL(15:1(9Z)/15:1(9Z)/16:1(9Z)/26:1(11Z)); 1-MLCL(0:0/16:0/16:0/16:0); 2-MLCL(16:0/16:0/16:0/0:0); CDP-DG(15:1(9Z)/15:1(9Z)); CDP-DG(16:1(9Z)/26:1(11Z)); PA(15:1(9Z)/15:1(9Z)); PGP(15:1(9Z)/15:1(9Z)); PG(15:1(9Z)/15:1(9Z)); Glycerone phosphate

## Reactions of these enzymes among the pathway's metabolites
1. PA(15:1(9Z)/15:1(9Z)) + Hydrogen Ion + Cytidine triphosphate => Pyrophosphate + CDP-DG(15:1(9Z)/15:1(9Z)); enzyme: Phosphatidate cytidylyltransferase (CDS1), Phosphatidate cytidylyltransferase, mitochondrial (TAM41)
2. CDP-DG(15:1(9Z)/15:1(9Z)) + Glycerol 3-phosphate => PGP(15:1(9Z)/15:1(9Z)) + Hydrogen Ion + Cytidine monophosphate; enzyme: CDP-diacylglycerol--glycerol-3-phosphate 3-phosphatidyltransferase (PGS1)
3. PGP(15:1(9Z)/15:1(9Z)) + Water => Phosphate + PG(15:1(9Z)/15:1(9Z)); enzyme: Phosphatidylglycerophosphatase GEP4, mitochondrial (GEP4)
4. PG(15:1(9Z)/15:1(9Z)) + CDP-DG(16:1(9Z)/26:1(11Z)) => Cytidine monophosphate + Hydrogen Ion + CL(15:1(9Z)/15:1(9Z)/16:1(9Z)/26:1(11Z)); enzyme: Cardiolipin synthase (CRD1)
5. CL(15:1(9Z)/15:1(9Z)/16:1(9Z)/26:1(11Z)) => 1-MLCL(0:0/16:0/16:0/16:0); enzyme: Cld1p (N1P9W4)
6. 2-MLCL(16:0/16:0/16:0/0:0) => CL(15:1(9Z)/15:1(9Z)/16:1(9Z)/26:1(11Z)); enzyme: Taz1p (N1NWI7)

Pathway: Cardiolipin Biosynthesis CL(15:1(9Z)/15:1(9Z)/16:1(9Z)/26:1(11Z)) (PW012274)